AGORA 1.03 Staphylococcus xylosus NJ: Glycolysis/gluconeogenesis
Organism: Staphylococcus xylosus NJ
36 reactions and 49 genes.

- H2O + Salicin 6-phosphate → 2-(Hydroxymethyl)phenol + D-Glucose 6-phosphate in the cytosol. 6-phospho-beta-glucosidase (EC 3.2.1.86), encoded by g.31520.CDS.187 or g.31520.CDS.2477.
- D-Glucose 6-phosphate ⇌ beta-D-glucose 6-phosphate in the cytosol. alpha-D-Glucose 6-phosphate ketol-isomerase (EC 5.1.3.15, 5.3.1.9), encoded by g.31520.CDS.559.
- beta-D-glucose 6-phosphate ⇌ D-Fructose 6-phosphate in the cytosol. beta-D-Glucose 6-phosphate ketol-isomerase (EC 5.3.1.9), encoded by g.31520.CDS.559.
- ATP + D-Fructose 6-phosphate → ADP + D-Fructose 1,6-bisphosphate + H+ in the cytosol. Phosphofructokinase (EC 2.7.1.11), encoded by 1262650.3.peg.2750.
- D-Fructose 1,6-bisphosphate ⇌ Dihydroxyacetone phosphate + Glyceraldehyde 3-phosphate in the cytosol. Fructose-Bisphosphate Aldolase (EC 4.1.2.13), encoded by 1262650.3.peg.1908 or 1262650.3.peg.81.
- Dihydroxyacetone phosphate ⇌ Glyceraldehyde 3-phosphate in the cytosol. Triose-Phosphate Isomerase (EC 5.3.1.1), encoded by 1262650.3.peg.490.
- Glyceraldehyde 3-phosphate + NAD+ + phosphate ⇌ 3-Phospho-D-glyceroyl phosphate + H+ + NADH in the cytosol. Glyceraldehyde-3-Phosphate Dehydrogenase (EC 1.2.1.12, 1.2.1.59), encoded by 1262650.3.peg.492.
- 3-Phospho-D-glyceroyl phosphate + H2O → 3-Phospho-D-glycerate + H+ + phosphate in the cytosol. Acylphosphatase (EC 3.6.1.7), encoded by g.31520.CDS.2203.
- 3-Phospho-D-glycerate + ATP ⇌ 3-Phospho-D-glyceroyl phosphate + ADP in the cytosol. Phosphoglycerate Kinase (EC 2.7.2.3), encoded by 1262650.3.peg.491.
- 3-Phospho-D-glyceroyl phosphate ⇌ 2,3-bisphosphonato-D-glycerate(5-) + H+ in the cytosol. Diphosphoglyceromutase (EC 5.4.2.4), encoded by g.31520.CDS.2573.
- Glyceraldehyde 3-phosphate + NADP+ + phosphate ⇌ 3-Phospho-D-glyceroyl phosphate + H+ + NADPH in the cytosol. D-Glyceraldehyde-3-phosphate:NADP+ oxidoreductase(phosphorylating), encoded by 1262650.3.peg.2740.
- D-Glycerate 2-phosphate ⇌ 3-Phospho-D-glycerate in the cytosol. Phosphoglycerate Mutase (EC 5.4.2.1, 5.4.2.11, 5.4.2.12), encoded by 1262650.3.peg.489 or 1262650.3.peg.780.
- D-Fructose 1,6-bisphosphate + H2O → D-Fructose 6-phosphate + phosphate in the cytosol. Fructose-Bisphosphatase (EC 3.1.3.11), encoded by 1262650.3.peg.1135.
- D-Glucose 6-phosphate ⇌ D-Fructose 6-phosphate in the cytosol. Glucose-6-Phosphate Isomerase (EC 5.3.1.9), encoded by 1262650.3.peg.345.
- D-Glucose 1-phosphate ⇌ D-Glucose 6-phosphate in the cytosol. Phosphoglucomutase (EC 5.4.2.2, 5.4.2.5, 5.4.2.8), no gene assigned.
- H2O + Salicin 6-phosphate → 2-(Hydroxymethyl)phenol + beta-D-glucose 6-phosphate in the cytosol. Salicin 6 phosphate glucohydrolase, encoded by ((g.31520.CDS.2477 or g.31520.CDS.187)) or ((g.31520.CDS.2477 or g.31520.CDS.187)).
- Arbutin 6-phosphate + H2O → D-Glucose 6-phosphate + Hydroquinone in the cytosol. Arbutin 6-phosphate glucohydrolase (EC 3.2.1.86), encoded by g.31520.CDS.2477 or g.31520.CDS.187.
- Arbutin 6-phosphate + H2O → beta-D-glucose 6-phosphate + Hydroquinone in the cytosol. Arbutin 6-phosphate glucohydrolase, encoded by ((g.31520.CDS.187 or g.31520.CDS.2477)) or ((g.31520.CDS.187 or g.31520.CDS.2477)).
- ethanol + NAD+ ⇌ acetaldehyde + H+ + NADH in the cytosol. alcohol dehydrogenase (ethanol) (EC 1.1.1.1, 1.1.1.71), encoded by ((g.31520.CDS.1225 or g.31520.CDS.1419 or g.31520.CDS.1505)) or ((g.31520.CDS.1419 or g.31520.CDS.1505 or g.31520.CDS.1225)).
- acetaldehyde + H2O + NAD+ → acetate + 2 H+ + NADH in the cytosol. Aldehyde Dehydrogenase (Acetaldehyde, NAD) (EC 1.2.1.3, 1.2.1.5), encoded by g.31520.CDS.1433 or g.31520.CDS.1098 or g.31520.CDS.756 or g.31520.CDS.872 or g.31520.CDS.1169 or g.31520.CDS.752 or g.31520.CDS.1437 or g.31520.CDS.86 or g.31520.CDS.58.
- acetate + ATP + CoA → Acetyl-CoA + AMP + Diphosphate in the cytosol. Acetyl Coenzyme A Synthetase (EC 6.2.1.1), encoded by g.31520.CDS.439.
- S-Acetyldihydrolipoamide + CoA ⇌ Acetyl-CoA + dihydrolipoamide in the cytosol. pyruvate dehydrogenase (dihydrolipoamide) reversible (EC 2.3.1.12, 2.3.1.168), encoded by g.31520.CDS.2133.
- dihydrolipoamide + NAD+ → H+ + lipoamide + NADH in the cytosol. pyruvate dehydrogenase (dihydrolipoamide dehydrogenase), encoded by ((g.31520.CDS.2149)) or ((g.31520.CDS.2066)) or ((g.31520.CDS.1407)).
- H+ + lipoamide + pyruvate → S-Acetyldihydrolipoamide + CO2 in the cytosol. pyruvate dehydrogenase (lipoamide) (EC 1.2.4.1), no gene assigned.
- acetaldehyde + Thiamine diphosphate ⇌ Hydroxy ethyl Thiamin diphosphate in the cytosol. Thiamin diphosphate carboxylase, encoded by ((g.31520.CDS.1285)) or ((g.31520.CDS.1285)).
- 6-Phospho-beta-D-glucosyl-(1,4)-D-glucose + H2O → D-Glucose 6-phosphate + D-glucose in the cytosol. 6-phospho-beta-glucosidase, encoded by ((g.31520.CDS.2477 or g.31520.CDS.187)) or ((g.31520.CDS.2477 or g.31520.CDS.187)).
- beta D-glucose ⇌ D-glucose in the cytosol. aldose 1-epimerase (glucose), reversible, encoded by g.31520.CDS.784.
- ATP + D-glucose → ADP + D-Glucose 6-phosphate + H+ in the cytosol. Hexokinase (D-Glucose:ATP) (EC 2.7.1.1, 2.7.1.2), encoded by 1262650.3.peg.2608.
- D-Glycerate 2-phosphate ⇌ H2O + Phosphoenolpyruvate in the cytosol. Enolase (EC 4.2.1.11), encoded by 1262650.3.peg.488.
- ADP + H+ + Phosphoenolpyruvate → ATP + pyruvate in the cytosol. Pyruvate Kinase (EC 2.7.1.40), encoded by g.31520.CDS.2618.
- (S)-lactate + NAD+ ⇌ H+ + NADH + pyruvate in the cytosol. L-Lactate Dehydrogenase (EC 1.1.1.27), encoded by ((g.31520.CDS.1988 or g.31520.CDS.233)) or ((g.31520.CDS.1988 or g.31520.CDS.233)).
- ATP + phosphate + pyruvate → AMP + H+ + Phosphoenolpyruvate + Diphosphate in the cytosol. Pyruvate,phosphate dikinase. (EC 2.7.9.1), encoded by g.31520.CDS.1332.
- ATP + D-Fructose 1-phosphate → ADP + D-Fructose 1,6-bisphosphate + H+ in the cytosol. fructose-1-phosphate kinase (EC 2.7.1.56), encoded by 1262650.3.peg.569.
- ATP + beta D-glucose → ADP + beta-D-glucose 6-phosphate + H+ in the cytosol. ATPD-glucose 6-phosphotransferase, encoded by g.31520.CDS.2016.
- GTP + Oxaloacetate → CO2 + GDP + Phosphoenolpyruvate in the cytosol. Phosphoenolpyruvate Carboxykinase (GTP), encoded by g.31520.CDS.2710.
- ATP + D-Tagatose 6-phosphate → ADP + H+ + D-Tagatose 1,6-biphosphate in the cytosol. Phosphofructokinase (EC 2.7.1.11, 2.7.1.144, 2.7.1.56), encoded by ((g.31520.CDS.706)) or ((g.31520.CDS.2492)) or ((g.31520.CDS.1337 or g.31520.CDS.1827)) or ((g.31520.CDS.169)).